One subsystem of Database (ssbio/AraRoot), a genome-scale metabolic model of Arabidopsis thaliana: 3 reactions and 2 genes.
The model file names no subsystems; reactions are grouped by the subsystem or pathway that their identifiers have in BiGG, VMH, KEGG or MetaCyc, so a group may be only a fragment of its pathway.

- Cys-Gly + (5-L-Glutamyl)-L-amino acid -> Glutathione + L-Amino acid in the cytosol. glutathione:L-amino-acid 5-glutamyltransferase, encoded by GGT1 [AT4G39640].
- R-S-Glutathione + H2O -> R-S-Cysteinylglycine + L-Glutamate in the cytosol. (5-Glutamyl)-peptide:amino-acid 5-glutamyltransferase, encoded by GGT1 [AT4G39640].
- H2O + R-S-Cysteinylglycine -> S-Substituted L-cysteine + Glycine in the cytosol. Cyanoglycoside glucohydrolase, encoded by LAP1 [AT2G24200].

Subsystem: Glutathione metabolism